AGORA2 Clostridium acetobutylicum DSM 1731: Vitamin B12 metabolism
Organism: Clostridium acetobutylicum DSM 1731
29 reactions and 25 genes.

1. adenosylcobyric acid synthase (glutamine-hydrolysing), EC 6.3.5.10
   Adenosyl cobyrinate diamide + 4 ATP + 4 L-glutamine + 4 H2O → adenosyl-cobyric acid + 4 ADP + 4 L-glutamate + 4 H+ + 4 phosphate  (cytosol)
   Genes: 991791.3.1412.peg
   MetaNetX MNXR81554

2. adenosylcobinamide-phosphate synthase, EC 6.3.1.10
   adenosyl-cobyric acid + 1-Aminopropan-2-ol + ATP → Adenosyl cobinamide + ADP + H+ + phosphate  (cytosol)
   Genes: 991791.3.1421_35.peg
   MetaNetX MNXR81553

3. Adenosyl cobinamide kinase, EC 2.7.1.156
   Adenosyl cobinamide + ATP → Adenosyl cobinamide phosphate + ADP + H+  (cytosol)
   Genes: cobU [SMB_RS07175]
   MetaNetX MNXR81559

4. Adenosyl cobinamide phosphate guanyltransferase, EC 2.7.1.156
   Adenosyl cobinamide phosphate + GTP + H+ → Adenosine-GDP-cobinamide + Diphosphate  (cytosol)
   Genes: 991791.3.1410_35.peg or 991791.3.1421_35.peg
   MetaNetX MNXR356

5. Adenosylcobalamin 5-phosphate synthase, EC 3.1.3.73
   Adenosine-GDP-cobinamide + N1-(alpha-D-ribosyl)-5,6-dimethylbenzimidazole → Adenosylcobalamin + GMP + H+  (cytosol)
   Genes: 991791.3.1422_37.peg
   MetaNetX MNXR81563

6. Adenosyl cobinamide kinase (GTP), EC 2.7.1.156
   Adenosyl cobinamide + GTP → Adenosyl cobinamide phosphate + GDP + H+  (cytosol)
   Genes: cobU [SMB_RS07175]
   MetaNetX MNXR85460

7. Cobinamide adenyltransferase, EC 2.5.1.17
   ATP + Cobinamide + H+ ⇌ Adenosyl cobinamide + triphosphate(5-)  (cytosol)
   MetaNetX MNXR81868

8. adenosylcobinamide-phosphate synthase, EC 6.3.1.10
   adenosyl-cobyric acid + D-1-Aminopropan-2-ol O-phosphate + ATP → Adenosyl cobinamide phosphate + ADP + H+ + phosphate  (cytosol)
   Genes: 991791.3.609.peg
   MetaNetX MNXR469

9. precorrin-3B C17-methyltransferase, EC 2.1.1.131
   S-Adenosyl-L-methionine + cobalt-precorrin 3 → S-Adenosyl-L-homocysteine + cobalt-precorrin 4  (cytosol)
   Genes: 991791.3.1408_9.peg or 991791.3.1420_9.peg
   MetaNetX MNXR68567

10. S adenosyl L methionine precorrin 1 C methyltransferase
   S-Adenosyl-L-methionine + Precorrin 1 ⇌ S-Adenosyl-L-homocysteine + dihydrosirohydrochlorin  (cytosol)
   Genes: cobA [SMB_RS00535]
   MetaNetX MNXR6043

11. S adenosyl L methionine uroporphyrinogen III C methyltransferase
   S-Adenosyl-L-methionine + Uroporphyrinogen III ⇌ S-Adenosyl-L-homocysteine + H+ + Precorrin 1  (cytosol)
   Genes: cobA [SMB_RS00535]
   MetaNetX MNXR5475

12. precorrin-2 C20-methyltransferase, EC 2.1.1.130
   S-Adenosyl-L-methionine + dihydrosirohydrochlorin → S-Adenosyl-L-homocysteine + H+ + Precorrin 3 A  (cytosol)
   Genes: 991791.3.1417.peg
   MetaNetX MNXR4115

13. sirohydrochlorin dehydrogenase (NAD), EC 1.3.1.76, 2.1.1.107
   dihydrosirohydrochlorin + NAD+ → H+ + NADH + sirohydrochlorin  (cytosol)
   Genes: 991791.3.100_1.peg or 991791.3.102_2.peg
   MetaNetX MNXR69898

14. sirohydrochlorin cobaltochelatase, irreversible, EC 4.99.1.3
   Co2+ + sirohydrochlorin → cobalt-precorrin 2 + H+  (cytosol)
   Genes: 991791.3.1411_3.peg or 991791.3.610_3.peg
   MetaNetX MNXR85382

15. sirohydrochlorin ferrochelatase, EC 2.1.1.107, 1.3.1.76, 4.99.1.4
   Fe2+ + sirohydrochlorin → 3 H+ + Siroheme  (cytosol)
   Genes: SMB_RS03150 or SMB_RS07125
   MetaNetX MNXR69900

16. Precorrin-5 C1-methyltransferase, step 2
   S-Adenosyl-L-methionine + Cobalt-precorrin-5b → S-Adenosyl-L-homocysteine + cobalt-precorrin 6  (cytosol)
   Genes: 991791.3.1415_13.peg
   MetaNetX MNXR71638

17. precorrin-6A reductase, EC 1.3.1.54
   cobalt-precorrin 6 + H+ + NADPH → cobalt-dihydro-precorrin 6 + NADP+  (cytosol)
   Genes: 991791.3.1419_15.peg
   MetaNetX MNXR82030

18. precorrin-6Y C5,15-methyltransferase (decarboxylating), EC 2.1.1.132
   2 S-Adenosyl-L-methionine + cobalt-dihydro-precorrin 6 → 2 S-Adenosyl-L-homocysteine + CO2 + cobalt-precorrin 8 + H+  (cytosol)
   Genes: 991791.3.611_21.peg
   MetaNetX MNXR71639

19. precorrin-8X methylmutase, EC 5.4.1.2
   cobalt-precorrin 8 ⇌ Cobyrinate  (cytosol)
   Genes: 991791.3.1414_24.peg
   MetaNetX MNXR82041

20. Cob(II)yrinate a,c-diamide synthase (glutamine-hydrolysing), EC 6.3.1.-
   2 ATP + Cobyrinate + 2 L-glutamine + H2O → 2 ADP + Cob(II)yrinate a,c diamide + 2 L-glutamate + H+ + Diphosphate  (cytosol)
   Genes: 991791.3.1413_27.peg
   MetaNetX MNXR82083

21. Oxygen Independent coproporphyrinogen-III oxidase, EC 1.3.99.22
   2 S-Adenosyl-L-methionine + Coproporphyrinogen III → 2 CO2 + 2 5-Deoxyadenosine + 2 L-methionine + Protoporphyrinogen IX  (cytosol)
   MetaNetX MNXR1273

22. precorrin-3B C17-methyltransferase, EC 2.1.1.131
   S-Adenosyl-L-methionine + Precorrin 3B → S-Adenosyl-L-homocysteine + 3 H+ + Precorrin 4  (cytosol)
   Genes: 991791.3.1408_9.peg or 991791.3.1420_9.peg
   MetaNetX MNXR4114

23. precorrin-4 C11-methyltransferase, EC 2.1.1.133
   S-Adenosyl-L-methionine + Precorrin 4 → S-Adenosyl-L-homocysteine + H+ + Precorrin 5  (cytosol)
   Genes: 991791.3.1418.peg
   MetaNetX MNXR4113

24. precorrin-6A reductase, EC 1.3.1.54
   H+ + NADPH + Precorrin 6A → NADP+ + Precorrin 6B  (cytosol)
   Genes: 991791.3.1419_15.peg
   MetaNetX MNXR83575

25. precorrin-6Y C5,15-methyltransferase (decarboxylating), EC 2.1.1.132
   2 S-Adenosyl-L-methionine + Precorrin 6B → 2 S-Adenosyl-L-homocysteine + CO2 + 2 H+ + Precorrin 8  (cytosol)
   Genes: 991791.3.1416_17.peg
   MetaNetX MNXR82040

26. precorrin-8X methylmutase, EC 5.4.1.2
   H+ + Precorrin 8 → Hydrogenobyrinate  (cytosol)
   Genes: 991791.3.1414_24.peg
   MetaNetX MNXR83577

27. Hydrogenobyrinate  <=> Hydrogenobyrinate a,c diamide, EC 6.3.5.9, 6.3.5.11
   2 ATP + 2 L-glutamine + H2O + Hydrogenobyrinate → 2 ADP + 2 L-glutamate + H+ + Hydrogenobyrinate a,c diamide + Diphosphate  (cytosol)
   Genes: 991791.3.1413_27.peg
   MetaNetX MNXR69835

28. alpha-ribazole 5-phosphate phosphatase, EC 3.1.3.-
   N1-(5-Phospho-alpha-D-ribosyl)-5,6-dimethylbenzimidazole + H2O → phosphate + N1-(alpha-D-ribosyl)-5,6-dimethylbenzimidazole  (cytosol)
   Genes: cobC [SMB_RS07185]
   MetaNetX MNXR4671

29. threonine-phosphate decarboxylase, EC 4.1.1.81
   H+ + L-Threonine O-3-phosphate → D-1-Aminopropan-2-ol O-phosphate + CO2  (cytosol)
   Genes: 991791.3.1407.peg
   MetaNetX MNXR5061

Genes: 991791.3.1410_35.peg, 991791.3.1421_35.peg, 991791.3.609.peg, 991791.3.1412.peg, cobU, 991791.3.1422_37.peg, 991791.3.1408_9.peg, 991791.3.1420_9.peg, 991791.3.1415_13.peg, 991791.3.611_21.peg, 991791.3.1419_15.peg, 991791.3.1414_24.peg, 991791.3.1413_27.peg, cobA, 991791.3.1418.peg, 991791.3.1417.peg, 991791.3.1416_17.peg, cobC, 991791.3.1411_3.peg, 991791.3.610_3.peg, 991791.3.100_1.peg, 991791.3.102_2.peg, SMB_RS03150, SMB_RS07125, 991791.3.1407.peg